One subsystem of 1196160.3 (emmamglass/PATHGENN), a genome-scale metabolic model of Listeria monocytogenes serotype 4b str. 81-0592: 39 reactions and 20 genes.
The model file names no subsystems; reactions are grouped by the subsystem or pathway that their identifiers have in BiGG, VMH, KEGG or MetaCyc, so a group may be only a fragment of its pathway.
The model names genes by KEGG entries, such as lmf:LMOf2365_1712. These are probably homologs, not this organism's own genes.

1. C-acyltransferase(decarboxylating, oxoacyl- and enoyl-reducing and, EC 1.3.1.10, 2.3.1.85
   Myristoyl-ACP + NADP <=> (2E)-Tetradecenoyl-[acp] + NADPH + 2 H+  (cytosol)
   Genes: lmf:LMOf2365_1712 or lmoe:BN418_1176

2. C-acyltransferase(decarboxylating, oxoacyl- and enoyl-reducing), EC 1.3.1.9, 2.3.1.86
   NAD + Myristoyl-ACP <=> NADH + 2 H+ + (2E)-Tetradecenoyl-[acp]  (cytosol)
   Genes: lmoe:BN418_1176 or lmf:LMOf2365_0830 or bcir:C2I06_01495

3. Fatty-Acid Synthase, EC 2.3.1.85, 2.3.1.86, 4.2.1.59
   HMA <=> H2O + (2E)-Tetradecenoyl-[acp]  (cytosol)
   Genes: lmo:lmo2524

4. Acyl-Coenzyme A Ligase, EC 6.2.1.3
   Palmitate + ATP + CoA => Palmitoyl-CoA + PPi + AMP + H+  (cytosol)
   Genes: ipo:Ilyop_2170 or pchi:PC41400_07750 or bgm:CAL15_20670

5. (3R)-3-Hydroxypalmitoyl-[acyl-carrier-protein]:NADP+ oxidoreductase, EC 1.1.1.100, 2.3.1.85, 2.3.1.86
   R-3-hydroxypalmitoyl-acyl-carrierprotein- + NADP + 2 H+ <=> 3-oxohexadecanoyl-acp + NADPH  (cytosol)
   Genes: msa:Mycsm_05052 or lmf:LMOf2365_1413 or lmn:LM5578_2009 or spoa:EQM13_17665 or euu:ADJ67_02985 or lmf:LMOf2365_2806

6. 3-oxoacyl-[acyl-carrier-protein] synthase, EC 2.3.1.179, 2.3.1.180, 2.3.1.41
   Myristoyl-ACP + Malonyl-acyl-carrierprotein- <=> CO2 + 3-oxohexadecanoyl-acp + ACP  (cytosol)
   Genes: lmf:LMOf2365_2234

7. 3-oxo-hexanoyl-[acyl-carrier protein] synthase, EC 2.3.1.179, 2.3.1.180, 2.3.1.41
   Malonyl-acyl-carrierprotein- + Butyryl-ACP <=> CO2 + 3-Oxohexanoyl-[acp] + ACP  (cytosol)
   Genes: lmf:LMOf2365_2234

8. 3-Hydroxyhexanoyl-[Acyl-Carrier Protein] Reductase, EC 1.1.1.100, 2.3.1.85, 2.3.1.86
   D-3-Hydroxyhexanoyl-[acp] + NADP <=> 3-Oxohexanoyl-[acp] + NADPH  (cytosol)
   Genes: msa:Mycsm_05052 or lmf:LMOf2365_1413 or lmn:LM5578_2009 or spoa:EQM13_17665 or euu:ADJ67_02985 or lmf:LMOf2365_2806

9. 3-oxo-decanoyl-[acyl-carrier protein] synthase, EC 2.3.1.179, 2.3.1.180, 2.3.1.41
   Octanoyl-ACP + Malonyl-acyl-carrierprotein- <=> CO2 + 3-oxodecanoyl-acp + ACP  (cytosol)
   Genes: lmf:LMOf2365_2234

10. (3R)-3-Hydroxydecanoyl-[acyl-carrier-protein]:NADP+ oxidoreductase, EC 1.1.1.100, 2.3.1.85, 2.3.1.86
   (R)-3-Hydroxydecanoyl-[acyl-carrier protein] + NADP <=> 3-oxodecanoyl-acp + NADPH + H+  (cytosol)
   Genes: msa:Mycsm_05052 or lmf:LMOf2365_1413 or lmn:LM5578_2009 or spoa:EQM13_17665 or euu:ADJ67_02985 or lmf:LMOf2365_2806

11. Beta-Ketoacyl-Acp Synthetase, EC 2.3.1.179, 2.3.1.180, 2.3.1.41
   Dodecanoyl-ACP + Malonyl-acyl-carrierprotein- <=> CO2 + 3-oxotetradecanoyl-acp + ACP  (cytosol)
   Genes: lmf:LMOf2365_2234

12. 3-Oxo-Meristoyl-[Acyl-Carrier Protein] Reductase, EC 1.1.1.100, 2.3.1.85, 2.3.1.86
   HMA + NADP <=> 3-oxotetradecanoyl-acp + NADPH  (cytosol)
   Genes: msa:Mycsm_05052 or lmf:LMOf2365_1413 or lmn:LM5578_2009 or spoa:EQM13_17665 or euu:ADJ67_02985 or lmf:LMOf2365_2806

13. 3-oxo-octanoyl-[acyl-carrier protein] synthase, EC 2.3.1.179, 2.3.1.180, 2.3.1.41
   H+ + Hexanoyl-ACP + Malonyl-acyl-carrierprotein- <=> CO2 + 3-oxooctanoyl-acp + ACP  (cytosol)
   Genes: lmf:LMOf2365_2234

14. (3R)-3-Hydroxyoctanoyl-[acyl-carrier-protein]:NADP+ oxidoreductase, EC 1.1.1.100, 2.3.1.85, 2.3.1.86
   (R)-3-Hydroxyoctanoyl-[acyl-carrier protein] + NADP <=> 3-oxooctanoyl-acp + NADPH + H+  (cytosol)
   Genes: msa:Mycsm_05052 or lmf:LMOf2365_1413 or lmn:LM5578_2009 or spoa:EQM13_17665 or euu:ADJ67_02985 or lmf:LMOf2365_2806

15. Acetoacetyl-[Acyl-Carrier Protein] Synthase, EC 2.3.1.179, 2.3.1.180, 2.3.1.41
   Acetyl-ACP + Malonyl-acyl-carrierprotein- <=> CO2 + Acetoacetyl-ACP + ACP  (cytosol)
   Genes: lmf:LMOf2365_2234

16. (3R)-3-Hydroxybutanoyl-[acyl-carrier protein]:NADP+ oxidoreductase, EC 1.1.1.100, 2.3.1.85, 2.3.1.86
   (R)-3-Hydroxybutanoyl-[acyl-carrier protein] + NADP <=> Acetoacetyl-ACP + NADPH  (cytosol)
   Genes: msa:Mycsm_05052 or lmf:LMOf2365_1413 or lmn:LM5578_2009 or spoa:EQM13_17665 or euu:ADJ67_02985 or lmf:LMOf2365_2806

17. 3-oxo-dodecanoyl-[acyl-carrier protein] synthase, EC 2.3.1.179, 2.3.1.180, 2.3.1.41
   Decanoyl-ACP + Malonyl-acyl-carrierprotein- <=> CO2 + 3-oxododecanoyl-acp + ACP  (cytosol)
   Genes: lmf:LMOf2365_2234

18. 3-Oxo-Dodecanoyl-[Acyl-Carrier Protein] Reductase, EC 1.1.1.100, 2.3.1.85, 2.3.1.86
   D-3-Hydroxydodecanoyl-[acp] + NADP <=> 3-oxododecanoyl-acp + NADPH  (cytosol)
   Genes: msa:Mycsm_05052 or lmf:LMOf2365_1413 or lmn:LM5578_2009 or spoa:EQM13_17665 or euu:ADJ67_02985 or lmf:LMOf2365_2806

19. 3-Oxoacyl-[Acyl-Carrier-Protein] Synthase Homolog, EC 2.3.1.-, 2.3.1.179, 2.3.1.41
   H+ + hexadecanoyl-acp + Malonyl-acyl-carrierprotein- <=> 3-Oxostearoyl-[acp] + CO2 + ACP  (cytosol)
   Genes: lmf:LMOf2365_2234

20. FabD, EC 2.3.1.39, 2.3.1.85, 2.3.1.86
   H+ + Malonyl-CoA + ACP <=> CoA + Malonyl-acyl-carrierprotein-  (cytosol)
   Genes: lmf:LMOf2365_1836

21. ACCOACr, EC 6.4.1.2
   ATP + Acetyl-CoA + H2CO3 => Malonyl-CoA + ADP + Phosphate + H+  (cytosol)
   Genes: lmf:LMOf2365_1594 or lmf:LMOf2365_1595 or lmf:LMOf2365_1373 or lmf:LMOf2365_1374

22. Fatty-Acid Synthase, EC 2.3.1.85, 2.3.1.86, 4.2.1.58
   (R)-3-Hydroxyoctanoyl-[acyl-carrier protein] <=> H2O + (2E)-Octenoyl-[acp]  (cytosol)
   Genes: lmo:lmo2524

23. Enoyl-[Acyl-Carrier-Protein] Reductase (Nadph) (N-C8:0), EC 1.3.1.10, 1.3.1.39, 2.3.1.85
   (2E)-Octenoyl-[acp] + NADPH + H+ <=> Octanoyl-ACP + NADP  (cytosol)
   Genes: lmf:LMOf2365_1712 or lmoe:BN418_1176

24. Trans Oct-2-Enoyl-[Acp] Reductase, EC 1.3.1.9, 2.3.1.86
   NAD + Octanoyl-ACP <=> NADH + H+ + (2E)-Octenoyl-[acp]  (cytosol)
   Genes: lmoe:BN418_1176 or lmf:LMOf2365_0830 or bcir:C2I06_01495

25. Fatty-Acid Synthase, EC 2.3.1.85, 2.3.1.86, 4.2.1.58
   D-3-Hydroxyhexanoyl-[acp] <=> H2O + (2E)-Hexenoyl-[acp]  (cytosol)
   Genes: lmo:lmo2524

26. Enoyl-[Acyl-Carrier-Protein] Reductase (Nadph) (N-C6:0), EC 1.3.1.10, 1.3.1.39, 2.3.1.85
   (2E)-Hexenoyl-[acp] + NADPH + H+ <=> Hexanoyl-ACP + NADP  (cytosol)
   Genes: lmf:LMOf2365_1712 or lmoe:BN418_1176

27. Trans Hex-2-Enoyl-[Acp]-Reductase, EC 1.3.1.9, 2.3.1.86
   NAD + Hexanoyl-ACP <=> NADH + H+ + (2E)-Hexenoyl-[acp]  (cytosol)
   Genes: lmoe:BN418_1176 or lmf:LMOf2365_0830 or bcir:C2I06_01495

28. Fatty-Acid Synthase, EC 2.3.1.85, 2.3.1.86, 4.2.1.58
   (R)-3-Hydroxydecanoyl-[acyl-carrier protein] <=> H2O + H+ + (2E)-Decenoyl-[acp]  (cytosol)
   Genes: lmo:lmo2524

29. Enoyl-[Acyl-Carrier-Protein] Reductase (Nadph) (N-C10:0), EC 1.3.1.10, 2.3.1.85
   (2E)-Decenoyl-[acp] + NADPH + 2 H+ <=> Decanoyl-ACP + NADP  (cytosol)
   Genes: lmf:LMOf2365_1712 or lmoe:BN418_1176

30. 2enoyl-acp reductase (c10:0), EC 1.3.1.9, 2.3.1.86
   NAD + Decanoyl-ACP <=> NADH + 2 H+ + (2E)-Decenoyl-[acp]  (cytosol)
   Genes: lmoe:BN418_1176 or lmf:LMOf2365_0830 or bcir:C2I06_01495

31. Crotonoyl-[Acyl-Carrier-Protein] Hydratase, EC 4.2.1.58
   (R)-3-Hydroxybutanoyl-[acyl-carrier protein] <=> H2O + But-2-enoyl-[acyl-carrier protein]  (cytosol)
   Genes: lmo:lmo2524

32. Enoyl-[Acyl-Carrier-Protein] Reductase (Nadph) (N-C4:0), EC 1.3.1.10
   But-2-enoyl-[acyl-carrier protein] + NADPH + 2 H+ <=> Butyryl-ACP + NADP  (cytosol)
   Genes: lmf:LMOf2365_1712 or lmoe:BN418_1176

33. 2enoyl-acp reductase (c4:0), EC 1.3.1.9, 2.3.1.86
   NAD + Butyryl-ACP <=> NADH + 2 H+ + But-2-enoyl-[acyl-carrier protein]  (cytosol)
   Genes: lmoe:BN418_1176 or lmf:LMOf2365_0830 or bcir:C2I06_01495

34. Fatty-Acid Synthase, EC 2.3.1.85, 2.3.1.86, 4.2.1.58
   D-3-Hydroxydodecanoyl-[acp] <=> H2O + (2E)-Dodecenoyl-[acp]  (cytosol)
   Genes: lmo:lmo2524

35. Enoyl-[Acyl-Carrier-Protein] Reductase (Nadph) (N-C12:0), EC 1.3.1.10, 1.3.1.39, 2.3.1.85
   (2E)-Dodecenoyl-[acp] + NADPH + 2 H+ <=> Dodecanoyl-ACP + NADP  (cytosol)
   Genes: lmf:LMOf2365_1712 or lmoe:BN418_1176

36. Trans Dodec-2-Enoyl-[Acp] Reductase, EC 1.3.1.9, 2.3.1.86
   NAD + Dodecanoyl-ACP <=> NADH + 2 H+ + (2E)-Dodecenoyl-[acp]  (cytosol)
   Genes: lmoe:BN418_1176 or lmf:LMOf2365_0830 or bcir:C2I06_01495

37. Fatty-Acid Synthase, EC 2.3.1.85, 2.3.1.86, 4.2.1.61
   2 H+ + R-3-hydroxypalmitoyl-acyl-carrierprotein- <=> H2O + (2E)-Hexadecenoyl-[acp]  (cytosol)
   Genes: lmo:lmo2524

38. Hexadecanoyl-[Acyl-Carrier Protein:Malonyl-Coa, EC 1.3.1.10, 2.3.1.85
   (2E)-Hexadecenoyl-[acp] + NADPH + H+ <=> hexadecanoyl-acp + NADP  (cytosol)
   Genes: lmf:LMOf2365_1712 or lmoe:BN418_1176

39. 2enoyl-acp reductase (c16:0), EC 1.3.1.9, 2.3.1.86
   NAD + hexadecanoyl-acp <=> NADH + H+ + (2E)-Hexadecenoyl-[acp]  (cytosol)
   Genes: lmoe:BN418_1176 or lmf:LMOf2365_0830 or bcir:C2I06_01495

Subsystem: Fatty acid biosynthesis